# De Novo Triacylglycerol Biosynthesis TG(a-25:0/i-15:0/i-14:0) (SMP0039364, PW040268)

Organism: Homo sapiens
Category: Metabolic

## Description
A triglyceride (TG, triacylglycerol, TAG, or triacylglyceride) is an ester derived from glycerol and three fatty acids. Triglycerides are the main constituents of body fat in humans and other animals, as well as vegetable fat. They are also present in the blood to enable the bidirectional transference of adipose fat and blood glucose from the liver, and are a major component of human skin oils. (Wikipedia) De novo biosynthesis of triglycerides is also known as the phosphatidic acid pathway, and it is mainly associated with the liver and adipose tissue. All membrane-localized enzymes are coloured dark green in the image. First, dihydroxyacetone phosphate (or glycerone phosphate) from glycolysis is used by the cytosolic enzyme glycerol-3-phosphate dehydrogenase [NAD(+)] to synthesize sn-glycerol 3-phosphate. Second, the mitochondrial outer membrane enzyme glycerol-3-phosphate acyltransferase esterifies an acyl-group to the sn-1 position of sn-glycerol 3-phosphate to form 1-acyl-sn-glycerol 3-phosphate (lysophosphatidic acid or LPA). The next three steps are localized to the endoplasmic reticulum membrane. The enzyme 1-acyl-sn-glycerol-3-phosphate acyltransferase converts LPA into phosphatidic acid (1,2-diacyl-sn-glycerol 3-phosphate) by esterifying an acyl-group to the sn-2 position of the glycerol backbone. Next, magnesium-dependent phosphatidate phosphatase catalyzes the conversion of phosphatidic acid into diacylglycerol. Last, the enzyme diacylglycerol O-acyltransferase synthesizes triacylglycerol from diacylglycerol and a fatty acyl-CoA.

## Proteins
Glycerol-3-phosphate acyltransferase 1, mitochondrial (GPAM, Q9HCL2); Glycerol-3-phosphate dehydrogenase [NAD(+)], cytoplasmic (GPD1, P21695); 1-acyl-sn-glycerol-3-phosphate acyltransferase alpha (AGPAT1, Q99943); Diacylglycerol O-acyltransferase 1 (DGAT1, O75907); Phosphatidate phosphatase LPIN1 (LPIN1, Q14693)

## Metabolites
Anteisopentacosanoyl-CoA; Coenzyme A; DG(a-25:0/i-15:0/0:0); Dihydroxyacetone phosphate; Glycerol 3-phosphate; Hydrogen Ion; Isopentadecanoyl-CoA; Isotetradecanoyl-CoA; LPA(a-25:0/0:0); NAD; NADH; PA(a-25:0/i-15:0); Phosphate; TG(a-25:0/i-15:0/i-14:0); Water

## Steps
1. NADH + Dihydroxyacetone phosphate + Hydrogen Ion => NAD + Glycerol 3-phosphate; enzyme: Glycerol-3-phosphate dehydrogenase [NAD(+)], cytoplasmic (GPD1)
2. Anteisopentacosanoyl-CoA + Glycerol 3-phosphate => Coenzyme A + LPA(a-25:0/0:0); enzyme: Glycerol-3-phosphate acyltransferase 1, mitochondrial (GPAM)
3. LPA(a-25:0/0:0) + Isopentadecanoyl-CoA => Coenzyme A + PA(a-25:0/i-15:0); enzyme: 1-acyl-sn-glycerol-3-phosphate acyltransferase alpha (AGPAT1)
4. Water + PA(a-25:0/i-15:0) => DG(a-25:0/i-15:0/0:0) + Phosphate; enzyme: Phosphatidate phosphatase LPIN1 (LPIN1)
5. DG(a-25:0/i-15:0/0:0) + Isotetradecanoyl-CoA => Coenzyme A + TG(a-25:0/i-15:0/i-14:0); enzyme: Diacylglycerol O-acyltransferase 1 (DGAT1)

## Linked pathways
Glycolysis via Dihydroxyacetone phosphate

## References
PMID 18238778, PMID 21873652, PMID 16214399, PMID 8944226, PMID 24549054, PMID 7772607, PMID 14702039, PMID 17974005